Latilactobacillus_sakei_ELA214065_testmultiplegenomes (TheMEMOLab/SalmonMicrobialGenomeAtlas_SMGA): Propanoate metabolism
Organism: Latilactobacillus sakei
4 reactions and 8 genes.
The model file names no subsystems; reactions are grouped by the subsystem or pathway that their identifiers have in BiGG, VMH, KEGG or MetaCyc, so a group may be only a fragment of its pathway.

1. glycerone phosphate phosphate lyase methylglyoxal forming, EC 4.2.3.3
   Dihydroxyacetone phosphate -> Phosphate + Methylglyoxal  (cytosol)
   Genes: Latilactobacillus_sakei_ELA214065__testmultiplegenomes.RAST.CDS.1171

2. Propane 1 3 diol NAD plus 1 oxidoreductase, EC 1.1.1.1, 1.1.1.202
   H+ + NADH + Propanal <-> NAD+ + 1-Propanol  (cytosol)
   Genes: Latilactobacillus_sakei_ELA214065__testmultiplegenomes.RAST.CDS.235 or Latilactobacillus_sakei_ELA214065__testmultiplegenomes.RAST.CDS.1100 or Latilactobacillus_sakei_ELA214065__testmultiplegenomes.RAST.CDS.1890 or Latilactobacillus_sakei_ELA214065__testmultiplegenomes.RAST.CDS.776 or Latilactobacillus_sakei_ELA214065__testmultiplegenomes.RAST.CDS.618

3. propanoyl CoA formate C propanoyltransferase, EC 2.3.1.-, 2.3.1.54
   CoA + 2-Oxobutanoate <-> Formate + Propanoyl-CoA  (cytosol)
   Genes: Latilactobacillus_sakei_ELA214065__testmultiplegenomes.RAST.CDS.72

4. propanoyl CoA phosphate propanoyltransferase, EC 2.3.1.-, 2.3.1.222, 2.3.1.8
   Phosphate + Propanoyl-CoA <-> CoA + Propanoyl phosphate  (cytosol)
   Genes: Latilactobacillus_sakei_ELA214065__testmultiplegenomes.RAST.CDS.1349

Genes: Latilactobacillus_sakei_ELA214065__testmultiplegenomes.RAST.CDS.1349, Latilactobacillus_sakei_ELA214065__testmultiplegenomes.RAST.CDS.1171, Latilactobacillus_sakei_ELA214065__testmultiplegenomes.RAST.CDS.235, Latilactobacillus_sakei_ELA214065__testmultiplegenomes.RAST.CDS.1100, Latilactobacillus_sakei_ELA214065__testmultiplegenomes.RAST.CDS.1890, Latilactobacillus_sakei_ELA214065__testmultiplegenomes.RAST.CDS.776, Latilactobacillus_sakei_ELA214065__testmultiplegenomes.RAST.CDS.618, Latilactobacillus_sakei_ELA214065__testmultiplegenomes.RAST.CDS.72